Phosphatidylethanolamine Biosynthesis PE(24:0/20:2(11Z,14Z)) (PW168861)

Organism: Rattus norvegicus
Category: Metabolic
Propagated by homology from PW016724

Reactions among these elements
1. Ethanolamine + Adenosine triphosphate => O-Phosphoethanolamine + Adenosine diphosphate + Hydrogen Ion; catalyst: Choline/ethanolamine kinase (Chka)
2. CDP-ethanolamine + DG(24:0/20:2(11Z,14Z)/0:0) => Cytidine monophosphate + PE(24:0/20:2(11Z,14Z)); catalyst: Choline/ethanolaminephosphotransferase
3. PC(24:0/20:2(11Z,14Z)) + L-Serine => Choline + PS(24:0/20:2(11Z,14Z)); catalyst: Phosphatidylserine synthase
4. PS(24:0/20:2(11Z,14Z)) => PE(24:0/20:2(11Z,14Z)) + Carbon dioxide; catalyst: Phosphatidylserine decarboxylase

Proteins
Choline/ethanolamine kinase; Choline-phosphate cytidylyltransferase B; PhosphatidylSerine SYnthase; Choline/EthanolaminePhosphoTransferase

Genes in the diagram
Etnk2, Pcyt1b, Ptdss1, Pisd, Selenoi

Metabolites
Adenosine diphosphate; Adenosine triphosphate; Carbon dioxide; CDP-ethanolamine; Choline; Cytidine monophosphate; Cytidine triphosphate; DG(24:0/20:2(11Z,14Z)/0:0); Ethanolamine; Hydrogen Ion; L-Serine; O-Phosphoethanolamine; PC(24:0/20:2(11Z,14Z)); PE(24:0/20:2(11Z,14Z)); Phosphatidylcholine; PS(24:0/20:2(11Z,14Z)); Pyrophosphate

Summary
Phosphatidylethanolamines (PE) are a class of phospholipids that incorporate a phosphoric acid headgroup into a diacylglycerol backbone. They are the second most abundant phospholipid in eukaryotic cell membranes, and contrary to phosphatidylcholine, it is concentrated with phosphatidylserine in the cell membrane's inner leaflet. In Homo sapiens, there exist two phosphatidylethanolamine biosynthesis pathways. In the visualization, all enzymes that are dark green in colour are membrane-localized. The first pathway synthesizes phosphatidylethanolamine from ethanolamine via the Kennedy pathway. First, the cytosol-localized enzyme choline/ethanolamine kinase catalyzes the conversion of choline into phosphocholine. Second, choline-phosphate cytidylyltransferase, localized to the endoplasmic reticulum membrane, catalyzes the conversion of phosphocholine to CDP-choline. Last, choline/ethanolaminephosphotransferase catalyzes phosphatidylcholine biosynthesis from CDP-choline. It requires either magnesium or manganese ions as cofactors. Phosphatidylethanolamine is also synthesized from phosphatidylserine at the mitochondrial inner membrane by phosphatidylserine decarboxylase. Phosphatidylserine, itself, is synthesized using a base-exchange reaction with phosphatidylcholine. This reaction is catalyzed by phosphatidylserine synthase which is located in the endoplasmic reticulum membrane.